Anaplerotic Reactions in Rhodopseudomonas palustris BisB18
Subsystem of EMBL GEMs Rhodopseudomonas palustris BisB18, a genome-scale metabolic model of Rhodopseudomonas palustris BisB18. It holds 7 reactions and 8 genes.
The model file names no subsystems; reactions are grouped by the subsystem or pathway that their identifiers have in BiGG, VMH, KEGG or MetaCyc, so a group may be only a fragment of its pathway.

1. Isocitrate lyase, EC 4.1.3.1
   Isocitrate => Glyoxylate + Succinate  (cytosol)
   Genes: WP_011471846.1

2. Malate synthase, EC 2.3.3.9
   Acetyl-CoA + Glyoxylate + H2O => Coenzyme A + H+ + L-Malate  (cytosol)
   Genes: WP_011474429.1

3. Malic enzyme (NADP), EC 1.1.1.40
   L-Malate + Nicotinamide adenine dinucleotide phosphate => CO2 + Nicotinamide adenine dinucleotide phosphate - reduced + Pyruvate  (cytosol)
   Genes: WP_011472787.1

4. Inorganic diphosphatase, EC 3.6.1.1
   H2O + Diphosphate => H+ + 2 Phosphate  (cytosol)
   Genes: WP_011470527.1 or WP_011472967.1 or WP_011473515.1

5. Inorganic triphosphatase, EC 3.6.1.25
   H2O + Inorganic triphosphate => H+ + Phosphate + Diphosphate  (cytosol)
   Genes: WP_011472967.1 or WP_011473515.1

6. Phosphoenolpyruvate carboxylase, EC 4.1.1.31
   CO2 + H2O + Phosphoenolpyruvate => H+ + Oxaloacetate + Phosphate  (cytosol)
   Genes: WP_085978912.1

7. Phosphoenolpyruvate carboxykinase, EC 4.1.1.49
   ATP + Oxaloacetate => ADP + CO2 + Phosphoenolpyruvate  (cytosol)
   Genes: WP_011471082.1

Genes: WP_011471846.1, WP_011474429.1, WP_011472787.1, WP_011470527.1, WP_011472967.1, WP_011473515.1, WP_085978912.1, WP_011471082.1